A KEGG organism pathway
Organism: Burkholderia thailandensis E444 (Prokaryotes > Bacteria > Betaproteobacteria > Burkholderia)
Derived from the reference map by orthology, which does not show that the pathway is active here.

## Reaction sequence 1
Step 1: Pyruvate + Thiamin diphosphate => 2-(alpha-Hydroxyethyl)thiamine diphosphate. Pyruvate + Thiamin diphosphate <=> 2-(alpha-Hydroxyethyl)thiamine diphosphate + CO2 (R00014, EC 1.2.4.1). Catalysed by pyruvate dehydrogenase E1 component subunit alpha: pdhA (BTJ_5251); pyruvate dehydrogenase E1 component: aceE (BTJ_269), aceE (BTJ_4993).
Step 2: 2-(alpha-Hydroxyethyl)thiamine diphosphate + Enzyme N6-(lipoyl)lysine <=> [Dihydrolipoyllysine-residue acetyltransferase] S-acetyldihydrolipoyllysine + Thiamin diphosphate (R03270, EC 1.2.4.1). Catalysed by pyruvate dehydrogenase E1 component subunit alpha: pdhA; pyruvate dehydrogenase E1 component: aceE.
Step 3: [Dihydrolipoyllysine-residue acetyltransferase] S-acetyldihydrolipoyllysine => Acetyl-CoA + Enzyme N6-(dihydrolipoyl)lysine. Acetyl-CoA + Enzyme N6-(dihydrolipoyl)lysine <=> CoA + [Dihydrolipoyllysine-residue acetyltransferase] S-acetyldihydrolipoyllysine (R02569, EC 2.3.1.12). Catalysed by pyruvate dehydrogenase E2 component (dihydrolipoyllysine-residue acetyltransferase): BTJ_5253, aceF (BTJ_270).
* Alternative to steps 1-3: Pyruvate => Acetyl-CoA. Pyruvate + CoA + NAD+ <=> Acetyl-CoA + CO2 + NADH + H+ (R00209, EC 1.2.1.104). Catalysed by pyruvate dehydrogenase E1 component subunit alpha: pdhA; pyruvate dehydrogenase E1 component: aceE; dihydrolipoyl dehydrogenase: lpdA (BTJ_988), lpdA (BTJ_4243), lpdA (BTJ_271); pyruvate dehydrogenase E2 component (dihydrolipoyllysine-residue acetyltransferase): BTJ_5253, aceF.
Step 4: Enzyme N6-(dihydrolipoyl)lysine <=> Enzyme N6-(lipoyl)lysine. Enzyme N6-(dihydrolipoyl)lysine + NAD+ <=> Enzyme N6-(lipoyl)lysine + NADH + H+ (R07618, EC 1.8.1.4). Catalysed by dihydrolipoyl dehydrogenase: lpdA.

## Reaction sequence 2
Step 1: Octanoyl-[acp] => [Lipoyl-carrier protein E2]-N6-octanoyl-L-lysine. Octanoyl-[acp] + Lipoyl-carrier protein E2 <=> [Lipoyl-carrier protein E2]-N6-octanoyl-L-lysine + Acyl-carrier protein (R12427, EC 2.3.1.181). Catalysed by lipoyl(octanoyl) transferase: lipB (BTJ_2079).
Step 2: [Lipoyl-carrier protein E2]-N6-octanoyl-L-lysine => Enzyme N6-(dihydrolipoyl)lysine. [Lipoyl-carrier protein E2]-N6-octanoyl-L-lysine + [Fe-S] cluster scaffold protein carrying a [4Fe-4S]2+ cluster + 2 S-Adenosyl-L-methionine + 2 Reduced [2Fe-2S] ferredoxin + 8 H+ <=> Enzyme N6-(dihydrolipoyl)lysine + [Fe-S] cluster scaffold protein + 2 Hydrogen sulfide + 4 Fe2+ + 2 L-Methionine + 2 5'-Deoxyadenosine + 2 Oxidized [2Fe-2S] ferredoxin (R12423, EC 2.8.1.8). Catalysed by lipoyl synthase: lipA (BTJ_2078).
Step 3: From the substrate of step 1: Octanoyl-[acp] => [Glycine cleavage system H]-N6-octanoyl-L-lysine. Octanoyl-[acp] + Glycine cleavage system H <=> [Glycine cleavage system H]-N6-octanoyl-L-lysine + Acyl-carrier protein (R12428, EC 2.3.1.181). Catalysed by lipoyl(octanoyl) transferase: lipB.
Step 4: [Glycine cleavage system H]-N6-octanoyl-L-lysine => Dihydrolipoylprotein. [Glycine cleavage system H]-N6-octanoyl-L-lysine + [Fe-S] cluster scaffold protein carrying a [4Fe-4S]2+ cluster + 2 S-Adenosyl-L-methionine + 2 Reduced [2Fe-2S] ferredoxin + 8 H+ <=> Dihydrolipoylprotein + [Fe-S] cluster scaffold protein + 2 Hydrogen sulfide + 4 Fe2+ + 2 L-Methionine + 2 5'-Deoxyadenosine + 2 Oxidized [2Fe-2S] ferredoxin (R12424, EC 2.8.1.8). Catalysed by lipoyl synthase: lipA.

## Reaction sequence 3
Step 1: Glycine + Lipoylprotein <=> [Protein]-S8-aminomethyldihydrolipoyllysine + CO2 (R03425, EC 1.4.4.2). Catalysed by glycine cleavage system P protein (glycine dehydrogenase): gcvP (BTJ_2510).
Step 2: [Protein]-S8-aminomethyldihydrolipoyllysine + Tetrahydrofolate <=> Dihydrolipoylprotein + 5,10-Methylenetetrahydrofolate + Ammonia (R04125, EC 2.1.2.10). Catalysed by glycine cleavage system T protein (aminomethyltransferase): gcvT (BTJ_2508).
Step 3: Dihydrolipoylprotein <=> Lipoylprotein. Dihydrolipoylprotein + NAD+ <=> Lipoylprotein + NADH + H+ (R03815, EC 1.8.1.4). Catalysed by dihydrolipoyl dehydrogenase: lpdA.
Step 4: From the substrate of step 2: Glycine + Tetrahydrofolate => Ammonia + 5,10-Methylenetetrahydrofolate. Glycine + Tetrahydrofolate + NAD+ <=> 5,10-Methylenetetrahydrofolate + Ammonia + CO2 + NADH + H+ (R01221, EC 1.4.1.27). Catalysed by glycine cleavage system P protein (glycine dehydrogenase): gcvP; dihydrolipoyl dehydrogenase: lpdA; glycine cleavage system T protein (aminomethyltransferase): gcvT; glycine cleavage system H protein: gcvH (BTJ_2509).

## Further reactions
* Links Enzyme N6-(dihydrolipoyl)lysine + 2-Methylpropanoyl-CoA and [Dihydrolipoyllysine-residue (2-methylpropanoyl)transferase] S-(2-methylpropanoyl)dihydrolipoyllysine. 2-Methylpropanoyl-CoA + Enzyme N6-(dihydrolipoyl)lysine <=> CoA + [Dihydrolipoyllysine-residue (2-methylpropanoyl)transferase] S-(2-methylpropanoyl)dihydrolipoyllysine (R02662, EC 2.3.1.168). Catalysed by 2-oxoisovalerate dehydrogenase E2 component (dihydrolipoyl transacylase): BTJ_4572, bkdB (BTJ_4244).
* Links Enzyme N6-(dihydrolipoyl)lysine + (S)-2-Methylbutanoyl-CoA and [Dihydrolipoyllysine-residue (2-methylpropanoyl)transferase] S-(2-methylbutanoyl)dihydrolipoyllysine. (S)-2-Methylbutanoyl-CoA + Enzyme N6-(dihydrolipoyl)lysine <=> CoA + [Dihydrolipoyllysine-residue (2-methylpropanoyl)transferase] S-(2-methylbutanoyl)dihydrolipoyllysine (R03174, EC 2.3.1.168). Catalysed by 2-oxoisovalerate dehydrogenase E2 component (dihydrolipoyl transacylase): BTJ_4572, bkdB.
* Links Enzyme N6-(dihydrolipoyl)lysine + 3-Methylbutanoyl-CoA and [Dihydrolipoyllysine-residue (2-methylpropanoyl)transferase] S-(3-methylbutanoyl)dihydrolipoyllysine. 3-Methylbutanoyl-CoA + Enzyme N6-(dihydrolipoyl)lysine <=> CoA + [Dihydrolipoyllysine-residue (2-methylpropanoyl)transferase] S-(3-methylbutanoyl)dihydrolipoyllysine (R04097, EC 2.3.1.168). Catalysed by 2-oxoisovalerate dehydrogenase E2 component (dihydrolipoyl transacylase): BTJ_4572, bkdB.
* 2-Oxoglutarate + Thiamin diphosphate => 3-Carboxy-1-hydroxypropyl-ThPP. 2-Oxoglutarate + Thiamin diphosphate <=> 3-Carboxy-1-hydroxypropyl-ThPP + CO2 (R00621, EC 1.2.4.2). Catalysed by 2-oxoglutarate dehydrogenase E1 component: sucA (BTJ_990).
* 3-Carboxy-1-hydroxypropyl-ThPP + Enzyme N6-(lipoyl)lysine <=> [Dihydrolipoyllysine-residue succinyltransferase] S-succinyldihydrolipoyllysine + Thiamin diphosphate (R03316, EC 1.2.4.2). Catalysed by 2-oxoglutarate dehydrogenase E1 component: sucA.
* Links Thiamin diphosphate + 3-Methyl-2-oxobutanoic acid and 2-Methyl-1-hydroxypropyl-ThPP. 3-Methyl-2-oxobutanoic acid + Thiamin diphosphate <=> 2-Methyl-1-hydroxypropyl-ThPP + CO2 (R07599, EC 1.2.4.4). Catalysed by 2-oxoisovalerate dehydrogenase E1 component subunit alpha: bkdA1 (BTJ_4246), pdhA (BTJ_4569); 2-oxoisovalerate dehydrogenase E1 component subunit beta: bkdA2 (BTJ_4245), BTJ_4570.
* Links 2-Methyl-1-hydroxypropyl-ThPP + Enzyme N6-(lipoyl)lysine and Thiamin diphosphate + [Dihydrolipoyllysine-residue (2-methylpropanoyl)transferase] S-(2-methylpropanoyl)dihydrolipoyllysine. 2-Methyl-1-hydroxypropyl-ThPP + Enzyme N6-(lipoyl)lysine <=> [Dihydrolipoyllysine-residue (2-methylpropanoyl)transferase] S-(2-methylpropanoyl)dihydrolipoyllysine + Thiamin diphosphate (R07600, EC 1.2.4.4). Catalysed by 2-oxoisovalerate dehydrogenase E1 component subunit alpha: bkdA1, pdhA; 2-oxoisovalerate dehydrogenase E1 component subunit beta: bkdA2, BTJ_4570.
* Links Thiamin diphosphate + 4-Methyl-2-oxopentanoate and 3-Methyl-1-hydroxybutyl-ThPP. 4-Methyl-2-oxopentanoate + Thiamin diphosphate <=> 3-Methyl-1-hydroxybutyl-ThPP + CO2 (R07601, EC 1.2.4.4). Catalysed by 2-oxoisovalerate dehydrogenase E1 component subunit alpha: bkdA1, pdhA; 2-oxoisovalerate dehydrogenase E1 component subunit beta: bkdA2, BTJ_4570.
* Links 3-Methyl-1-hydroxybutyl-ThPP + Enzyme N6-(lipoyl)lysine and Thiamin diphosphate + [Dihydrolipoyllysine-residue (2-methylpropanoyl)transferase] S-(3-methylbutanoyl)dihydrolipoyllysine. 3-Methyl-1-hydroxybutyl-ThPP + Enzyme N6-(lipoyl)lysine <=> [Dihydrolipoyllysine-residue (2-methylpropanoyl)transferase] S-(3-methylbutanoyl)dihydrolipoyllysine + Thiamin diphosphate (R07602, EC 1.2.4.4). Catalysed by 2-oxoisovalerate dehydrogenase E1 component subunit alpha: bkdA1, pdhA; 2-oxoisovalerate dehydrogenase E1 component subunit beta: bkdA2, BTJ_4570.
* Links Thiamin diphosphate + (S)-3-Methyl-2-oxopentanoic acid and 2-Methyl-1-hydroxybutyl-ThPP. (S)-3-Methyl-2-oxopentanoic acid + Thiamin diphosphate <=> 2-Methyl-1-hydroxybutyl-ThPP + CO2 (R07603, EC 1.2.4.4). Catalysed by 2-oxoisovalerate dehydrogenase E1 component subunit alpha: bkdA1, pdhA; 2-oxoisovalerate dehydrogenase E1 component subunit beta: bkdA2, BTJ_4570.
* Links 2-Methyl-1-hydroxybutyl-ThPP + Enzyme N6-(lipoyl)lysine and Thiamin diphosphate + [Dihydrolipoyllysine-residue (2-methylpropanoyl)transferase] S-(2-methylbutanoyl)dihydrolipoyllysine. 2-Methyl-1-hydroxybutyl-ThPP + Enzyme N6-(lipoyl)lysine <=> [Dihydrolipoyllysine-residue (2-methylpropanoyl)transferase] S-(2-methylbutanoyl)dihydrolipoyllysine + Thiamin diphosphate (R07604, EC 1.2.4.4). Catalysed by 2-oxoisovalerate dehydrogenase E1 component subunit alpha: bkdA1, pdhA; 2-oxoisovalerate dehydrogenase E1 component subunit beta: bkdA2, BTJ_4570.
* [Dihydrolipoyllysine-residue succinyltransferase] S-glutaryldihydrolipoyllysine => Enzyme N6-(dihydrolipoyl)lysine + Glutaryl-CoA. Glutaryl-CoA + Enzyme N6-(dihydrolipoyl)lysine <=> CoA + [Dihydrolipoyllysine-residue succinyltransferase] S-glutaryldihydrolipoyllysine (R02571, EC 2.3.1.61). Catalysed by 2-oxoglutarate dehydrogenase E2 component (dihydrolipoamide succinyltransferase): sucB (BTJ_989).
* [Dihydrolipoyllysine-residue succinyltransferase] S-succinyldihydrolipoyllysine => Succinyl-CoA + Enzyme N6-(dihydrolipoyl)lysine. Succinyl-CoA + Enzyme N6-(dihydrolipoyl)lysine <=> CoA + [Dihydrolipoyllysine-residue succinyltransferase] S-succinyldihydrolipoyllysine (R02570, EC 2.3.1.61). Catalysed by 2-oxoglutarate dehydrogenase E2 component (dihydrolipoamide succinyltransferase): sucB.

This pathway is Lipoic acid metabolism - Burkholderia thailandensis E444.
KEGG pathway btj00785
Class: Metabolism > Metabolism of cofactors and vitamins

## Modules complete in this genome
* Glycine cleavage system (M00621)
* Pyruvate oxidation, pyruvate => acetyl-CoA (M00307)
* Lipoic acid biosynthesis, plants and bacteria, octanoyl-ACP => dihydrolipoyl-E2/H (M00881)
